Valine, leucine and isoleucine metabolism in Saccharomyces cerevisiae S288C
Subsystem of The Consensus Genome-Scale Metabolic Model of Yeast (hongzhonglu/digital_cell_course), a genome-scale metabolic model of Saccharomyces cerevisiae S288C. It holds 21 reactions and 11 genes.

reaction | equation | compartment | EC | gene rule | PMID
2-aceto-2-hydroxybutanoate synthase | 2-oxobutanoate + H+ + pyruvate => (S)-2-acetyl-2-hydroxybutanoate + CO2 | mitochondrion | 2.2.1.6 | (ILV6 and ILV2) or ILV2 | 8972574
ketol-acid reductoisomerase (2-aceto-2-hydroxybutanoate) | (S)-2-acetyl-2-hydroxybutanoate + H+ + NADPH => (2R,3R)-2,3-dihydroxy-3-methylpentanoate + NADP(+) | mitochondrion | 1.1.1.86 | ILV5 | 3027658
dihydroxy-acid dehydratase (2,3-dihydroxy-3-methylpentanoate) | (2R,3R)-2,3-dihydroxy-3-methylpentanoate => (S)-3-methyl-2-oxopentanoate + H2O | mitochondrion | 4.2.1.9 | ILV3 | 14576278
isoleucine transaminase | 2-oxoglutarate + L-isoleucine <=> (S)-3-methyl-2-oxopentanoate + L-glutamate | mitochondrion | 2.6.1.42 | BAT1 | 8798704
leucine transaminase | 2-oxoglutarate + L-leucine <=> 4-methyl-2-oxopentanoate + L-glutamate | mitochondrion | 2.6.1.42 | BAT1 | 8798704
valine transaminase, mitochondiral | 2-oxoglutarate + L-valine <=> 3-methyl-2-oxobutanoate + L-glutamate | mitochondrion | 2.6.1.42 | BAT1 | 9748245
2-isopropylmalate synthase | 3-methyl-2-oxobutanoate + acetyl-CoA + H2O => 2-isopropylmalate + CoA + H+ | mitochondrion | 2.3.3.13 | LEU4 | 6090272
2-oxo-4-methyl-3-carboxypentanoate decarboxylation | (2S)-2-isopropyl-3-oxosuccinate + H+ => 4-methyl-2-oxopentanoate + CO2 | mitochondrion | 2.6.1.42 | - | -
3-isopropylmalate dehydratase | (2R,3S)-3-isopropylmalate <=> 2-isopropylmaleic acid + H2O | cytoplasm | 4.2.1.33 | LEU1 | 3071717
2-isopropylmalate hydratase | 2-isopropylmaleic acid + H2O <=> 2-isopropylmalate | cytoplasm | 4.2.1.33 | LEU1 | 3071717
3-isopropylmalate dehydrogenase | (2R,3S)-3-isopropylmalate + NAD => (2S)-2-isopropyl-3-oxosuccinate + H+ + NADH | cytoplasm | 1.1.1.85 | LEU2 | 6297759
2-oxo-4-methyl-3-carboxypentanoate decarboxylation | (2S)-2-isopropyl-3-oxosuccinate + H+ => 4-methyl-2-oxopentanoate + CO2 | cytoplasm | 2.6.1.42 | - | -
leucine transaminase | 2-oxoglutarate + L-leucine <=> 4-methyl-2-oxopentanoate + L-glutamate | cytoplasm | 2.6.1.42 | BAT2 | 9748245
isoleucine transaminase | 2-oxoglutarate + L-isoleucine <=> (S)-3-methyl-2-oxopentanoate + L-glutamate | cytoplasm | 2.6.1.42 | BAT2 | 8798704
valine transaminase | 2-oxoglutarate + L-valine <=> 3-methyl-2-oxobutanoate + L-glutamate | cytoplasm | 2.6.1.42 | BAT2 | 9748245
2-isopropylmalate synthase | 3-methyl-2-oxobutanoate + acetyl-CoA + H2O => 2-isopropylmalate + CoA + H+ | cytoplasm | 2.3.3.13 | LEU4 or LEU9 | 6090272
acetolactate synthase | H+ + 2 pyruvate => 2-acetyllactic acid + CO2 | mitochondrion | 2.2.1.6 | (ILV6 and ILV2) or ILV2 | 8972574
acetohydroxy acid isomeroreductase | 2-acetyllactic acid + H+ + NADPH => (R)-2,3-dihydroxy-3-methylbutanoate + NADP(+) | mitochondrion | 1.1.1.86 | ILV5 | 8972574
dihydroxy-acid dehydratase (2,3-dihydroxy-3-methylbutanoate) | (R)-2,3-dihydroxy-3-methylbutanoate => 3-methyl-2-oxobutanoate + H2O | mitochondrion | 4.2.1.9 | ILV3 | 14576278
(S)-Methylmalonate semialdehyde:NAD+ oxidoreductase | H2O + NAD + (S)-Methylmalonate semialdehyde <=> 2 H+ + NADH + Methylmalonate | cytoplasm | 1.2.1.3 | HFD1 | -
(2R,3S)-3-methylmalate:NAD+ oxidoreductase | NAD + (2R,3S)-3-methylmalate => 2-oxobutanoate + CO2 + NADH | cytoplasm | 1.1.1.-, 1.1.1.85 | - | -